output_orthofinder_from_ec042 (PaulineGHG/aucomana): superpathway of nicotine biosynthesis
Organism: an organism or community that the file does not name
3 reactions and 3 genes.

1. L-aspartate oxidase (quinolinate synthetase B).
   L-aspartate + dioxygen => H+ + 2-iminosuccinate + hydrogen peroxide  (cytosol)
   Genes: EcHS_A2730

2. quinolinate synthetase A
   2-iminosuccinate + glycerone phosphate => quinolinate + 2 H2O + phosphate  (cytosol)
   Genes: EcHS_A0804

3. nicotinate-nucleotide pyrophosphorylase [carboxylating]
   5-phospho-α-D-ribose 1-diphosphate + quinolinate + 2 H+ => CO2 + β-nicotinate D-ribonucleotide + diphosphate  (cytosol)
   Genes: EcHS_A0113